One subsystem of Path2Models BMID000000140654, a genome-scale metabolic model of Methylobacterium extorquens (strain DSM 5838 / DM4): 12 reactions and 9 genes.
The model assigns no subsystems; reactions are grouped by the KEGG pathway of their KEGG reaction, so a group may be only a fragment of its pathway. Arrows are two-way because the pipeline did not curate directions.

1. 1-hydroxymethylnaphthalene:NAD+ oxidoreductase, EC 1.1.1.1
   H(+) + NADH(2-) + 1-naphthaldehyde <=> (1-naphthyl)methanol + NAD(+)  (intracellular)
   Genes: METD_RS20595

2. salicylate,NADH:oxygen oxidoreductase (1-hydroxylating, decarboxylating), EC 1.14.13.1
   2 H(+) + NADH(2-) + salicylate + dioxygen <=> CO(2) + catechol + H2O + NAD(+)  (intracellular)
   Genes: METD_RS13220 or MetaCyc_GJA1_522_MONOMER or MetaCyc_GJA1_2909_MONOMER

3. salicylate,NADH:oxygen oxidoreductase (1-hydroxylating,decarboxylating), EC 1.14.13.1
   H(+) + H(+) + NADH(2-) + dioxygen + 3-methylsalicylate <=> 3-methylcatechol + CO(2) + H2O + NAD(+)  (intracellular)
   Genes: METD_RS13220

4. salicylate,NADH:oxygen oxidoreductase (1-hydroxylating,decarboxylating), EC 1.14.13.1
   H(+) + H(+) + NADH(2-) + dioxygen + 4-Hydroxymethylsalicylate <=> 4-Hydroxymethylcatechol + CO(2) + H2O + NAD(+)  (intracellular)
   Genes: METD_RS13220

5. salicylate,NADH:oxygen oxidoreductase (1-hydroxylating,decarboxylating), EC 1.14.13.1
   2 H(+) + NADH(2-) + dioxygen + 4-methylsalicylate <=> CO(2) + H2O + NAD(+) + 4-methylcatechol  (intracellular)
   Genes: METD_RS13220 or MetaCyc_GJA1_522_MONOMER or MetaCyc_GJA1_2909_MONOMER

6. (2-naphthyl)methanol:NAD+ oxidoreductase, EC 1.1.1.1, 1.1.1.90
   H(+) + NADH(2-) + 2-naphthaldehyde <=> (2-naphthyl)methanol + NAD(+)  (intracellular)
   Genes: METD_RS20595

7. salicylaldehyde:NAD+ oxidoreductase, EC 1.2.1.-, 1.2.1.65
   2 H(+) + NADH(2-) + salicylate <=> salicylaldehyde + H2O + NAD(+)  (intracellular)
   Genes: MetaCyc_GJA1_5120_MONOMER

8. (3E)-4-(2-hydroxyphenyl)-2-oxobut-3-enoate hydro-lyase, EC 4.1.2.45
   H2O + (3E)-4-(2-hydroxyphenyl)-2-oxobut-3-enoate <=> salicylaldehyde + pyruvate  (intracellular)

9. cis-1,2-dihydronaphthalene-1,2-diol:NAD+ 1,2-oxidoreductase, EC 1.3.1.29
   H(+) + NADH(2-) + naphthalene-1,2-diol <=> (1R,2S)-1,2-dihydronaphthalene-1,2-diol + NAD(+)  (intracellular)
   Genes: MetaCyc_GJA1_1919_MONOMER

10. naphthalene,NADH:oxygen oxidoreductase (1,2-hydroxylating), EC 1.14.12.12
   H(+) + NADH(2-) + naphthalene + dioxygen <=> (1R,2S)-1,2-dihydronaphthalene-1,2-diol + NAD(+)  (intracellular)
   Genes: MetaCyc_GJA1_3502_MONOMER or MetaCyc_GJA1_4628_MONOMER

11. naphthalene-1,2-diol:oxygen oxidoreductase, EC 1.13.11.56
   H(+) + 2-hydroxychromene-2-carboxylate <=> dioxygen + naphthalene-1,2-diol  (intracellular)

12. 2-hydroxy-2H-chromene-2-carboxylate---(3E)-4-(2-hydroxyphenyl)-2-oxobut-3-enoate isomerase, EC 5.99.1.4
   2-hydroxychromene-2-carboxylate <=> (3E)-4-(2-hydroxyphenyl)-2-oxobut-3-enoate  (intracellular)
   Genes: MetaCyc_GJA1_4060_MONOMER

Genes: METD_RS13220, MetaCyc_GJA1_522_MONOMER, MetaCyc_GJA1_2909_MONOMER, METD_RS20595, MetaCyc_GJA1_5120_MONOMER, MetaCyc_GJA1_1919_MONOMER, MetaCyc_GJA1_3502_MONOMER, MetaCyc_GJA1_4628_MONOMER, MetaCyc_GJA1_4060_MONOMER

Subsystem: Naphthalene degradation